KBase model GCF_000015125.1: Pyruvate metabolism
Organism: Chlorobium phaeobacteroides DSM 266
4 reactions and 4 genes.
The model file names no subsystems; reactions are grouped by the subsystem or pathway that their identifiers have in BiGG, VMH, KEGG or MetaCyc, so a group may be only a fragment of its pathway.

reaction | equation | compartment | EC | gene rule | PMID
phosphate:oxaloacetate carboxy-lyase (adding phosphate;phosphoenolpyruvate-forming) | Phosphate + Oxaloacetate + H+ <-> H2O + CO2 + Phosphoenolpyruvate | cytosol | 4.1.1.31 | CPHA266_RS02910 | -
ATP:pyruvate,phosphate phosphotransferase | ATP + Phosphate + Pyruvate <-> PPi + AMP + Phosphoenolpyruvate + 2 H+ | cytosol | 2.7.9.1 | CPHA266_RS02700 | -
Acetyl phosphate phosphohydrolase | H2O + Acetylphosphate -> Phosphate + Acetate + H+ | cytosol | 3.6.1.7 | CPHA266_RS13890 | -
(S)-Malate:NADP+ oxidoreductase(oxaloacetate-decarboxylating) | NADP + L-Malate -> NADPH + CO2 + Pyruvate | cytosol | 1.1.1.40 | CPHA266_RS06545 | -

Genes: CPHA266_RS02910, CPHA266_RS02700, CPHA266_RS13890, CPHA266_RS06545